Aminobenzoate degradation in Lactobacillus paracasei subsp paracasei Lpp225
Subsystem of AGORA2 Lactobacillus paracasei subsp paracasei Lpp225, a genome-scale metabolic model of Lactobacillus paracasei subsp paracasei Lpp225, version 2.01. It holds 3 reactions and 1 gene.
Reactions are grouped by the subsystem they have in other AGORA2 strains.

reaction | equation | compartment | EC | gene rule | PMID
4HBADH: 4-hydroxy-benzyl-alcohol dehydrogenase | 4-Hydroxy-benzyl alcohol + NAD+ ⇌ 4-Hydroxybenzaldehyde (iJN746) + H+ + NADH | cytoplasm | - | - | -
VNDH-2: 4-hydroxybenzaldehyde:NAD+ oxidoreductase | 4-Hydroxybenzaldehyde (iJN746) + H2O + NAD+ → 4-hydroxybenzoate + 2 H+ + NADH | cytoplasm | - | - | -
4NTPPH2: 4-Nitrophenyl phosphate phosphohydrolase | 4-nitrophenyl phosphate(2-) + H2O → H+ + phosphate + 4-Hydroxynitrobenzene, p-Nitrophenol | cytoplasm | 3.1.3.1, 3.1.3.2, 3.1.3.41 | WP_003578622.1 | -